Prevotella ruminicola (ewi-byte/CowmunityModel): Lysine biosynthesis
Organism: an organism or community that the file does not name
7 reactions and 5 genes.
The model file names no subsystems; reactions are grouped by the subsystem or pathway that their identifiers have in BiGG, VMH, KEGG or MetaCyc, so a group may be only a fragment of its pathway.

- LL-2,6-Diaminopimelate ⇌ meso-2,6-Diaminopimelate in the cytosol_0. LL-2,6-Diaminoheptanedioate 2-epimerase (EC 5.1.1.7), encoded by fig|81582.3.peg.486.
- H+ + meso-2,6-Diaminopimelate → CO2 + L-Lysine in the cytosol_0. meso 2 6 diaminoheptanedioate carboxy lyase L lysine forming (EC 4.1.1.20), encoded by fig|81582.3.peg.1788.
- H2O + NADP + meso-2,6-Diaminopimelate ⇌ NADPH + NH3 + H+ + L-2-Amino-6-oxopimelate in the cytosol_0. meso-2,6-diaminoheptanedioate:NADP+ oxidoreductase (deaminating) (EC 1.4.1.16), encoded by fig|81582.3.peg.1043.
- L-2-Amino-6-oxopimelate → H2O + H+ + tetrahydrodipicolinate in the cytosol_0. rxn03012 (EC 3.5.99.-), encoded by unknown gene.
- ATP + meso-2,6-Diaminopimelate + UDP-N-acetylmuramoyl-L-alanyl-D-glutamate → ADP + Phosphate + H+ + UDP-N-acetylmuramoyl-L-alanyl-D-gamma-glutamyl-meso-2-6-diaminopimelate in the cytosol_0. UDP N acetylmuramoyl L alanyl D glutamate L meso 2 6 diaminoheptanedioate gamma ligase ADP forming (EC 6.3.2.13), encoded by fig|81582.3.peg.1287.
- ATP + Ala-Ala + UDP-N-acetylmuramoyl-L-alanyl-D-gamma-glutamyl-meso-2-6-diaminopimelate → ADP + Phosphate + H+ + UDP-N-acetylmuramoyl-L-alanyl-D-glutamyl-6-carboxy-L-lysyl-D-alanyl- D-alanine in the cytosol_0. UDP N acetylmuramoyl L alanyl D glutamyl meso 2 6 diaminoheptanedioate D alanyl D alanine ligaseADP forming (EC 6.3.2.10, 6.3.2.15), encoded by unknown gene.
- 2-Oxoglutarate + LL-2,6-Diaminopimelate → H2O + L-Glutamate + H+ + tetrahydrodipicolinate in the cytosol_0. LL-2,6-diaminoheptanedioate:2-oxoglutarate aminotransferase (EC 2.6.1.83), encoded by fig|81582.3.peg.494.

Genes: fig|81582.3.peg.1788, fig|81582.3.peg.486, fig|81582.3.peg.1043, fig|81582.3.peg.1287, fig|81582.3.peg.494